blankName (saracardoso/Metabolic_Models): Leukotriene metabolism (part 1 of 2)
Organism: Homo sapiens
169 reactions and 205 genes.

1. MAR01084, EC 2.3.2.2
   H+ + leukotriene C4 => 5-L-gamma-glutamyl + LTD4  (extracellular)
   Genes: GGT5 or GGT1 or GGTLC2 or GGT7 or GGT2P or GGTLC1 or GGT6
   Evidence: PMID 6122208 Closed in the default model.

2. MAR01085, EC 3.4.13.19
   H2O + LTD4 => glycine + leukotriene E4  (extracellular)
   Genes: DPEP1 or DPEP3 or DPEP2
   Evidence: PMID 3563417, 6293969 Closed in the default model.

3. MAR01088, EC 2.3.1.-
   CoA + H+ + N-acetyl-LTE4 <=> acetyl-CoA + leukotriene E4  (cytosol)
   Genes: ZDHHC6 or HHAT or LPCAT2 or NAT14 or SH3GLB1 or ZDHHC8 or PNPLA3 or NAA10 or PORCN or ZDHHC15 or PLA2G15 or ZDHHC2 or YKT6 or NAT9 or NAA40 or LPCAT3 or NAA50 or NAA60 or LPGAT1 or MBOAT7 or PLAAT2 or NAT10 or ZDHHC4 or ESCO1 or MBOAT2 or NAT8 or LIPT1 or LPCAT1 or ZDHHC7 or ZDHHC5 or ZDHHC1 or ZDHHC12 or ZDHHC3 or ZDHHC19 or NAT16 or ZDHHC16 or ESCO2 or MBOAT1 or LCLAT1 or NAA20 or ZDHHC24 or ZDHHC14 or ZDHHC21 or LPCAT4 or ZDHHC13 or ZDHHC22 or MBOAT4 or ZDHHC20 or DGAT2L6 or ZDHHC23 or SATL1 or ZDHHC17 or ZDHHC9 or ZDHHC11 or GLYATL3 or ZDHHC18 or ZDHHC11B or NAA80
   Evidence: PMID 9870464, 9755286, 10833489, 9526099

4. MAR01087
   H+ + leukotriene E4 => 11-trans-LTE4  (cytosol)

5. MAR01091, EC 2.3.1.-
   CoA + H+ + N-acetyl-LTE4 <=> acetyl-CoA + leukotriene E4  (nucleus)
   Genes: ZDHHC6 or HHAT or LPCAT2 or NAT14 or SH3GLB1 or ZDHHC8 or PNPLA3 or NAA10 or PORCN or ZDHHC15 or PLA2G15 or ZDHHC2 or YKT6 or NAT9 or NAA40 or LPCAT3 or NAA50 or NAA60 or LPGAT1 or MBOAT7 or PLAAT2 or NAT10 or ZDHHC4 or ESCO1 or MBOAT2 or NAT8 or LIPT1 or LPCAT1 or ZDHHC7 or ZDHHC5 or ZDHHC1 or ZDHHC12 or ZDHHC3 or ZDHHC19 or NAT16 or ZDHHC16 or ESCO2 or MBOAT1 or LCLAT1 or NAA20 or ZDHHC24 or ZDHHC14 or ZDHHC21 or LPCAT4 or ZDHHC13 or ZDHHC22 or MBOAT4 or ZDHHC20 or DGAT2L6 or ZDHHC23 or SATL1 or ZDHHC17 or ZDHHC9 or ZDHHC11 or GLYATL3 or ZDHHC18 or ZDHHC11B or NAA80
   Evidence: PMID 9870464, 9755286, 10833489, 9526099

6. MAR01093, EC 1.13.11.31, 1.13.11.34
   5,6-epoxytetraene + H2O + NADP+ <=> H+ + leukotriene A4 + NADPH + O2  (cytosol)
   Genes: ALOX5 or ALOX12
   Evidence: PMID 10224163, 9870464, 11323741

7. MAR01080, EC 3.3.2.6, 3.4.11.6
   H2O + leukotriene A4 => leukotriene B4  (cytosol)
   Genes: LTA4H or RNPEP
   Evidence: PMID 6490615, 2995393 Closed in the default model.

8. MAR01100, EC 1.1.1.184
   leukotriene B4 + NAD+ => 12-keto-LTB4 + H+ + NADH  (cytosol)
   Genes: DHRS4 or CBR1 or CBR3
   Evidence: PMID 9862787, 11368003, 9799565

9. MAR01107, EC 1.14.13.30
   12-keto-LTB4 + H+ + NADPH + O2 => 12-oxo-20-hydroxy-LTB4 + H2O + NADP+  (cytosol)
   Genes: CYP4F11 or CYP4F22 or CYP4F2 or CYP4F8 or CYP4F3
   Evidence: PMID 9799565, 9862787, 11368003

10. MAR01109, EC 1.14.13.30
   12-oxo-20-hydroxy-LTB4 + H+ + NADPH + O2 => 12-oxo-20-dihydroxy-LTB4 + H2O + NADP+  (cytosol)
   Genes: CYP4F11 or CYP4F22 or CYP4F2 or CYP4F8 or CYP4F3
   Evidence: PMID 9799565, 9862787, 11368003

11. MAR01111, EC 1.14.13.30
   12-oxo-20-dihydroxy-LTB4 + H+ + NADPH + O2 => 12-oxo-20-trihydroxy-LTB4 + H2O + NADP+  (cytosol)
   Genes: CYP4F11 or CYP4F22 or CYP4F2 or CYP4F8 or CYP4F3
   Evidence: PMID 9799565, 9862787, 11368003

12. MAR01114
   12-oxo-20-carboxy-LTB4 + H+ + H2O <=> 12-oxo-20-trihydroxy-LTB4  (cytosol)
   Evidence: PMID 9799565, 9862787, 11368003

13. MAR01113
   12,20-dioxo-LTB4 + H2O <=> 12-oxo-20-dihydroxy-LTB4  (cytosol)
   Evidence: PMID 9799565, 9862787, 11368003

14. MAR01119, EC 2.5.1.18
   12-keto-LTB4 + GSH <=> 12-oxo-c-LTB3  (cytosol)
   Genes: MGST1 or GSTO2 or GSTP1 or MGST2 or GSTT2 or GSTZ1 or GSTT2B or GSTM1 or GSTM5 or GSTM3 or MGST3 or PTGES or GSTO1 or HPGDS or GSTM4 or GSTA4 or GSTA3 or GSTA5 or GSTK1 or GSTM2 or GSTA1 or GSTA2
   Evidence: PMID 8244977

15. MAR01123, EC 1.1.1.184
   10,11-dihydro-12R-hydroxy-LTC4 + NADP+ <=> 12-oxo-c-LTB3 + H+ + NADPH  (cytosol)
   Genes: DHRS4 or CBR1 or CBR3
   Evidence: PMID 8244977

16. MAR01228, EC 1.3.1.-
   12-keto-LTB4 + H+ + NADH => 10,11-dihydro-12-oxo-LTB4 + NAD+  (cytosol)
   Genes: PTGR1 or HSD17B12 or TECRL
   Evidence: PMID 9862787, 8244977 Closed in the default model.

17. MAR01231, EC 1.1.1.184
   10,11-dihydro-12-oxo-LTB4 + H+ + NADPH => 10,11-dihydro-LTB4 + NADP+  (cytosol)
   Genes: DHRS4 or CBR1 or CBR3
   Evidence: PMID 9862787, 8244977 Closed in the default model.

18. MAR01234, EC 1.14.13.30
   10,11-dihydro-LTB4 + H+ + NADPH + O2 => 20-OH-10,11-dihydro-LTB4 + H2O + NADP+  (cytosol)
   Genes: CYP4F11 or CYP4F22 or CYP4F2 or CYP4F8 or CYP4F3
   Evidence: PMID 9862787, 8244977 Closed in the default model.

19. MAR01236, EC 1.14.13.30
   20-OH-10,11-dihydro-LTB4 + H+ + NADPH + O2 => 10,11-dihydro-20-dihydroxy-LTB4 + H2O + NADP+  (cytosol)
   Genes: CYP4F11 or CYP4F22 or CYP4F2 or CYP4F8 or CYP4F3
   Evidence: PMID 9862787, 8244977

20. MAR01238, EC 1.14.13.30
   10,11-dihydro-20-dihydroxy-LTB4 + H+ + NADPH + O2 => 10,11-dihydro-20-trihydroxy-LTB4 + H2O + NADP+  (cytosol)
   Genes: CYP4F11 or CYP4F22 or CYP4F2 or CYP4F8 or CYP4F3
   Evidence: PMID 9862787, 8244977

21. MAR01241
   10,11-dihydro-20-trihydroxy-LTB4 <=> 20-COOH-10,11-dihydro-LTB4 + H+ + H2O  (cytosol)

22. MAR01244, EC 1.1.1.184
   20-COOH-10,11-dihydro-LTB4 + NADP+ => 20-COOH-LTB4 + H+ + NADPH  (cytosol)
   Genes: DHRS4 or CBR1 or CBR3
   Evidence: PMID 9862787, 8847485 Closed in the default model.

23. MAR01132, EC 1.2.1.3
   20-COOH-LTB4 + 2 H+ + NADH => 20-oxo-LTB4 + H2O + NAD+  (cytosol)
   Genes: ALDH3A2 or ALDH2 or ALDH1B1 or ALDH9A1 or ALDH7A1
   Evidence: PMID 9799565, 9862787, 11368003 Closed in the default model.

24. MAR01248, EC 6.2.1.3
   20-COOH-LTB4 + ATP + CoA => 20-CoA-20-oxo-LTB4 + AMP + PPi  (cytosol)
   Genes: ACSL4 or ACSBG1 or ACSL3 or ACSBG2 or SLC27A2 or ACSL1 or ACSL6 or ACSL5 or MEIKIN
   Evidence: PMID 9784915 Closed in the default model.

25. MAR01126, EC 1.14.13.30
   H+ + leukotriene B4 + NADPH + O2 => 20-OH-LTB4 + H2O + NADP+  (cytosol)
   Genes: CYP4F11 or CYP4F22 or CYP4F2 or CYP4F8 or CYP4F3

26. MAR01129, EC 1.1.1.1
   20-OH-LTB4 + NAD+ => 20-oxo-LTB4 + H+ + NADH  (cytosol)
   Genes: ADHFE1 or ADH6 or ADH1A or ADH7 or ADH1B or ADH5 or ADH4 or ADH1C
   Evidence: PMID 9862787, 11368003, 9799565 Closed in the default model.

27. MAR01137, EC 1.14.13.30
   20-OH-LTB4 + H+ + NADPH + O2 => 20-dihydroxy-LTB4 + H2O + NADP+  (cytosol)
   Genes: CYP4F11 or CYP4F22 or CYP4F2 or CYP4F8 or CYP4F3
   Evidence: PMID 9799565, 9862787, 11368003

28. MAR01139, EC 1.14.13.30
   20-dihydroxy-LTB4 + H+ + NADPH + O2 => 20-trihydroxy-LTB4 + H2O + NADP+  (cytosol)
   Genes: CYP4F11 or CYP4F22 or CYP4F2 or CYP4F8 or CYP4F3
   Evidence: PMID 9799565, 9862787, 11368003

29. MAR01081, EC 4.4.1.20
   GSH + leukotriene A4 => leukotriene C4  (cytosol)
   Genes: LTC4S
   Evidence: PMID 8052639, 7937884 Closed in the default model.

30. MAR04796, EC 2.3.2.2
   H2O + leukotriene C4 => glutamate + LTD4  (cytosol)
   Genes: GGT5 or GGT1 or GGTLC2 or GGT7 or GGT2P or GGT6 or GGTLC3
   Evidence: PMID 1968061 Closed in the default model.

31. MAR01092
   H2O + leukotriene A4 => 12-epi-LTB4  (cytosol)

32. MAR01096, EC 1.13.11.31, 1.13.11.34
   H+ + leukotriene A4 + NADPH + O2 => 5,6-epoxytetraene + H2O + NADP+  (nucleus)
   Genes: ALOX5 or ALOX12
   Evidence: PMID 10224163, 9870464, 11323741 Closed in the default model.

33. MAR01098, EC 1.1.1.-
   13,14-dihydro-15-oxo-lipoxin A4 + NADP+ <=> 15-oxo-lipoxin A4 + H+ + NADPH  (cytosol)
   Genes: HSD17B14 or HSD3B7 or DHRS2 or HTATIP2 or RDH10 or MDH1B or RDH12 or CBR4 or CTBP1 or RDH13 or BDH2 or HSD11B1L or SDR9C7 or SDR16C5 or HSD11B2 or SDR42E2 or SDR42E1 or WWOX or AKR1C1 or ADH5 or AKR1B10 or HSD17B11 or AKR1C4 or HSD17B8 or AKR1B15 or RDH14
   Evidence: PMID 10837478

34. MAR01097, EC 1.1.1.141
   15-oxo-lipoxin A4 + H+ + NADH <=> lipoxin A4 + NAD+  (cytosol)
   Genes: HPGD

35. MAR01099, EC 1.1.1.141
   13,14-dihydro-15-oxo-lipoxin A4 + H+ + NADPH <=> 13,14-dihydro-lipoxin A4 + NADP+  (cytosol)
   Genes: HPGD

36. MAR01101, EC 1.1.1.184
   leukotriene B4 + NAD+ => 12-keto-LTB4 + H+ + NADH  (mitochondria)
   Genes: DHRS4 or CBR1 or CBR3
   Evidence: PMID 9862787, 11368003, 9799565 Closed in the default model.

37. MAR01120, EC 2.5.1.18
   12-keto-LTB4 + GSH <=> 12-oxo-c-LTB3  (mitochondria)
   Genes: MGST1 or GSTO2 or GSTP1 or MGST2 or GSTT2 or GSTZ1 or GSTT2B or GSTM1 or GSTM5 or GSTM3 or MGST3 or PTGES or GSTO1 or HPGDS or GSTM4 or GSTA4 or GSTA3 or GSTA5 or GSTK1 or GSTM2 or GSTA1 or GSTA2
   Evidence: PMID 8244977

38. MAR01124, EC 1.1.1.184
   10,11-dihydro-12R-hydroxy-LTC4 + NADP+ <=> 12-oxo-c-LTB3 + H+ + NADPH  (mitochondria)
   Genes: DHRS4 or CBR1 or CBR3
   Evidence: PMID 8244977

39. MAR01229, EC 1.3.1.-
   12-keto-LTB4 + H+ + NADH => 10,11-dihydro-12-oxo-LTB4 + NAD+  (mitochondria)
   Genes: PTGR1 or HSD17B12 or TECRL
   Evidence: PMID 9862787, 8244977 Closed in the default model.

40. MAR01232, EC 1.1.1.184
   10,11-dihydro-12-oxo-LTB4 + H+ + NADPH => 10,11-dihydro-LTB4 + NADP+  (mitochondria)
   Genes: DHRS4 or CBR1 or CBR3
   Evidence: PMID 9862787, 8244977 Closed in the default model.

41. MAR01102, EC 1.1.1.184
   leukotriene B4 + NADP+ => 12-keto-LTB4 + H+ + NADPH  (mitochondria)
   Genes: DHRS4 or CBR1 or CBR3
   Evidence: PMID 7929234, 1326548

42. MAR01103, EC 1.1.1.184
   leukotriene B4 + NAD+ => 12-keto-LTB4 + H+ + NADH  (endoplasmic reticulum)
   Genes: DHRS4 or CBR1 or CBR3
   Evidence: PMID 9862787, 11368003, 9799565

43. MAR01108, EC 1.14.13.30
   12-keto-LTB4 + H+ + NADPH + O2 => 12-oxo-20-hydroxy-LTB4 + H2O + NADP+  (endoplasmic reticulum)
   Genes: CYP4F11 or CYP4F22 or CYP4F2 or CYP4F8 or CYP4F3
   Evidence: PMID 9799565, 9862787, 11368003

44. MAR01110, EC 1.14.13.30
   12-oxo-20-hydroxy-LTB4 + H+ + NADPH + O2 => 12-oxo-20-dihydroxy-LTB4 + H2O + NADP+  (endoplasmic reticulum)
   Genes: CYP4F11 or CYP4F22 or CYP4F2 or CYP4F8 or CYP4F3
   Evidence: PMID 9799565, 9862787, 11368003

45. MAR01112, EC 1.14.13.30
   12-oxo-20-dihydroxy-LTB4 + H+ + NADPH + O2 => 12-oxo-20-trihydroxy-LTB4 + H2O + NADP+  (endoplasmic reticulum)
   Genes: CYP4F11 or CYP4F22 or CYP4F2 or CYP4F8 or CYP4F3
   Evidence: PMID 9799565, 9862787, 11368003

46. MAR01115
   12-oxo-20-carboxy-LTB4 + H+ + H2O <=> 12-oxo-20-trihydroxy-LTB4  (endoplasmic reticulum)
   Evidence: PMID 9799565, 9862787, 11368003

47. MAR01121, EC 2.5.1.18
   12-keto-LTB4 + GSH <=> 12-oxo-c-LTB3  (endoplasmic reticulum)
   Genes: MGST1 or GSTO2 or GSTP1 or MGST2 or GSTT2 or GSTZ1 or GSTT2B or GSTM1 or GSTM5 or GSTM3 or MGST3 or PTGES or GSTO1 or HPGDS or GSTM4 or GSTA4 or GSTA3 or GSTA5 or GSTK1 or GSTM2 or GSTA1 or GSTA2
   Evidence: PMID 8244977

48. MAR01105, EC 1.1.1.184
   leukotriene B4 + NADP+ => 12-keto-LTB4 + H+ + NADPH  (peroxisome)
   Genes: DHRS4 or CBR1 or CBR3
   Evidence: PMID 7929234, 1326548

49. MAR01122, EC 2.5.1.18
   12-keto-LTB4 + GSH <=> 12-oxo-c-LTB3  (peroxisome)
   Genes: MGST1 or GSTO2 or GSTP1 or MGST2 or GSTT2 or GSTZ1 or GSTT2B or GSTM1 or GSTM5 or GSTM3 or MGST3 or PTGES or GSTO1 or HPGDS or GSTM4 or GSTA4 or GSTA3 or GSTA5 or GSTK1 or GSTM2 or GSTA1 or GSTA2
   Evidence: PMID 8244977

50. MAR01125, EC 1.1.1.184
   10,11-dihydro-12R-hydroxy-LTC4 + NADP+ <=> 12-oxo-c-LTB3 + H+ + NADPH  (peroxisome)
   Genes: DHRS4 or CBR1 or CBR3
   Evidence: PMID 8244977

51. MAR01230, EC 1.3.1.-
   12-keto-LTB4 + H+ + NADH => 10,11-dihydro-12-oxo-LTB4 + NAD+  (peroxisome)
   Genes: PTGR1 or HSD17B12 or TECRL
   Evidence: PMID 9862787, 8244977

52. MAR01233, EC 1.1.1.184
   10,11-dihydro-12-oxo-LTB4 + H+ + NADPH => 10,11-dihydro-LTB4 + NADP+  (peroxisome)
   Genes: DHRS4 or CBR1 or CBR3
   Evidence: PMID 9862787, 8244977 Closed in the default model.

53. MAR01282, EC 1.1.1.184
   10,11-dihydro-12-epi-LTB4 + NADP+ <=> 10,11-dihydro-12-oxo-LTB4 + H+ + NADPH  (peroxisome)
   Genes: DHRS4 or CBR1 or CBR3

54. MAR01106, EC 1.1.1.184
   leukotriene B4 + NAD+ => 12-keto-LTB4 + H+ + NADH  (peroxisome)
   Genes: DHRS4 or CBR1 or CBR3
   Evidence: PMID 9862787, 11368003, 9799565 Closed in the default model.

55. MAR01116, EC 1.1.1.184
   12-oxo-10,11-dihydro-20-COOH-LTB4 + NADP+ <=> 12-oxo-20-carboxy-LTB4 + H+ + NADPH  (cytosol)
   Genes: DHRS4 or CBR1 or CBR3
   Evidence: PMID 8244977, 9862787

56. MAR01117, EC 1.1.1.184
   12-oxo-10,11-dihydro-20-COOH-LTB4 + NADP+ <=> 12-oxo-20-carboxy-LTB4 + H+ + NADPH  (endoplasmic reticulum)
   Genes: DHRS4 or CBR1 or CBR3
   Evidence: PMID 8244977, 9862787

57. MAR01127, EC 1.14.13.30
   H+ + leukotriene B4 + NADPH + O2 => 20-OH-LTB4 + H2O + NADP+  (mitochondria)
   Genes: CYP4F11 or CYP4F22 or CYP4F2 or CYP4F8 or CYP4F3 Closed in the default model.

58. MAR01130, EC 1.1.1.1
   20-OH-LTB4 + NAD+ => 20-oxo-LTB4 + H+ + NADH  (mitochondria)
   Genes: ADHFE1 or ADH6 or ADH1A or ADH7 or ADH1B or ADH5 or ADH4 or ADH1C
   Evidence: PMID 9862787, 11368003, 9799565 Closed in the default model.

59. MAR01128, EC 1.14.13.30
   H+ + leukotriene B4 + NADPH + O2 => 20-OH-LTB4 + H2O + NADP+  (endoplasmic reticulum)
   Genes: CYP4F11 or CYP4F22 or CYP4F2 or CYP4F8 or CYP4F3 Closed in the default model.

60. MAR01131, EC 1.1.1.1
   20-OH-LTB4 + NAD+ => 20-oxo-LTB4 + H+ + NADH  (endoplasmic reticulum)
   Genes: ADHFE1 or ADH6 or ADH1A or ADH7 or ADH1B or ADH5 or ADH4 or ADH1C
   Evidence: PMID 9862787, 11368003, 9799565 Closed in the default model.

61. MAR01138, EC 1.14.13.30
   20-OH-LTB4 + H+ + NADPH + O2 => 20-dihydroxy-LTB4 + H2O + NADP+  (endoplasmic reticulum)
   Genes: CYP4F11 or CYP4F22 or CYP4F2 or CYP4F8 or CYP4F3
   Evidence: PMID 9799565, 9862787, 11368003 Closed in the default model.

62. MAR01136
   20-dihydroxy-LTB4 => 20-oxo-LTB4 + H2O  (endoplasmic reticulum)
   Evidence: PMID 9799565, 9862787, 11368003 Closed in the default model.

63. MAR01140, EC 1.14.13.30
   20-dihydroxy-LTB4 + H+ + NADPH + O2 => 20-trihydroxy-LTB4 + H2O + NADP+  (endoplasmic reticulum)
   Genes: CYP4F11 or CYP4F22 or CYP4F2 or CYP4F8 or CYP4F3
   Evidence: PMID 9799565, 9862787, 11368003 Closed in the default model.

64. MAR01134, EC 1.2.1.3
   20-COOH-LTB4 + 2 H+ + NADH => 20-oxo-LTB4 + H2O + NAD+  (endoplasmic reticulum)
   Genes: ALDH3A2 or ALDH2 or ALDH1B1 or ALDH9A1 or ALDH7A1
   Evidence: PMID 9799565, 9862787, 11368003 Closed in the default model.

65. MAR01142
   20-COOH-LTB4 + H+ + H2O => 20-trihydroxy-LTB4  (endoplasmic reticulum)
   Evidence: PMID 9799565, 9862787, 11368003 Closed in the default model.

66. MAR01146, EC 1.1.1.184
   5-oxo-6-trans-LTB4 + H+ + NADPH <=> 6-trans-LTB4 + NADP+  (cytosol)
   Genes: DHRS4 or CBR1 or CBR3
   Evidence: PMID 9694844

67. MAR01147, EC 1.1.1.184
   5-oxo-6-trans-LTB4 + H+ + NADPH <=> 6-trans-LTB4 + NADP+  (mitochondria)
   Genes: DHRS4 or CBR1 or CBR3
   Evidence: PMID 9694844

68. MAR01148, EC 1.1.1.184
   5-oxo-6-trans-LTB4 + H+ + NADPH <=> 6-trans-LTB4 + NADP+  (peroxisome)
   Genes: DHRS4 or CBR1 or CBR3
   Evidence: PMID 9694844

69. MAR01149
   5-oxo-6-trans-LTB4 + H+ + NADPH <=> 6,7-dihydro-5-oxo-LTB4 + NADP+  (cytosol)
   Genes: CYP3A43 or CYP2D6 or CYP3A5 or CYP2C18 or CYP2E1 or CYP2J2 or CYP19A1 or CYP1B1 or CYP2C9 or CYP2C8 or CYP1A1 or CYP1A2 or CYP4B1 or CYP2U1 or CYP3A4 or CYP3A7 or CYP2S1 or CYP4F11 or CYP4Z1 or CYP4F12 or CYP4X1 or CYP4F8 or CYP2B6 or CYP2F1 or CYP2A13 or CYP2A7 or CYP2A6 or CYP3A7-CYP3A51P

70. MAR01153, EC 1.14.14.1
   6,7-dihydro-5-oxo-LTB4 + H+ + NADPH <=> 6,7-dihydro-LTB4 + NADP+  (cytosol)
   Genes: CYP3A43 or CYP2D6 or CYP3A5 or CYP2C18 or CYP2E1 or CYP2J2 or CYP19A1 or CYP1B1 or CYP2C9 or CYP2C8 or CYP1A1 or CYP1A2 or CYP4B1 or CYP2U1 or CYP3A4 or CYP3A7 or CYP2C19 or CYP2S1 or CYP4F11 or CYP4Z1 or CYP4F12 or CYP4X1 or CYP4F8 or CYP2B6 or CYP2F1 or CYP2A13 or CYP2A7 or CYP2A6 or CYP3A7-CYP3A51P
   Evidence: PMID 9694844

71. MAR01157, EC 6.2.1.3
   5-oxo-12(R)-hydroxy-eicosa-(8E,10E,14Z)-trienoyl-CoA + AMP + PPi <=> 6,7-dihydro-5-oxo-LTB4 + ATP + CoA  (cytosol)
   Genes: ACSL4 or ACSBG1 or ACSL3 or ACSBG2 or SLC27A2 or ACSL1 or ACSL6 or ACSL5 or MEIKIN
   Evidence: PMID 9784915

72. MAR01150
   5-oxo-6-trans-LTB4 + H+ + NADPH <=> 6,7-dihydro-5-oxo-LTB4 + NADP+  (mitochondria)
   Genes: CYP3A43 or CYP2D6 or CYP3A5 or CYP2C18 or CYP2E1 or CYP2J2 or CYP19A1 or CYP1B1 or CYP2C9 or CYP2C8 or CYP1A1 or CYP1A2 or CYP4B1 or CYP2U1 or CYP3A4 or CYP3A7 or CYP2S1 or CYP4F11 or CYP4Z1 or CYP4F12 or CYP4X1 or CYP4F8 or CYP2B6 or CYP2F1 or CYP2A13 or CYP2A7 or CYP2A6 or CYP3A7-CYP3A51P

73. MAR01154, EC 1.14.14.1
   6,7-dihydro-5-oxo-LTB4 + H+ + NADPH <=> 6,7-dihydro-LTB4 + NADP+  (mitochondria)
   Genes: CYP3A43 or CYP2D6 or CYP3A5 or CYP2C18 or CYP2E1 or CYP2J2 or CYP19A1 or CYP1B1 or CYP2C9 or CYP2C8 or CYP1A1 or CYP1A2 or CYP4B1 or CYP2U1 or CYP3A4 or CYP3A7 or CYP2C19 or CYP2S1 or CYP4F11 or CYP4Z1 or CYP4F12 or CYP4X1 or CYP4F8 or CYP2B6 or CYP2F1 or CYP2A13 or CYP2A7 or CYP2A6 or CYP3A7-CYP3A51P
   Evidence: PMID 9694844

74. MAR01151
   5-oxo-6-trans-LTB4 + H+ + NADPH <=> 6,7-dihydro-5-oxo-LTB4 + NADP+  (endoplasmic reticulum)
   Genes: CYP3A43 or CYP2D6 or CYP3A5 or CYP2C18 or CYP2E1 or CYP2J2 or CYP19A1 or CYP1B1 or CYP2C9 or CYP2C8 or CYP1A1 or CYP1A2 or CYP4B1 or CYP2U1 or CYP3A4 or CYP3A7 or CYP2S1 or CYP4F11 or CYP4Z1 or CYP4F12 or CYP4X1 or CYP4F8 or CYP2B6 or CYP2F1 or CYP2A13 or CYP2A7 or CYP2A6 or CYP3A7-CYP3A51P

75. MAR01155, EC 1.14.14.1
   6,7-dihydro-5-oxo-LTB4 + H+ + NADPH <=> 6,7-dihydro-LTB4 + NADP+  (endoplasmic reticulum)
   Genes: CYP3A43 or CYP2D6 or CYP3A5 or CYP2C18 or CYP2E1 or CYP2J2 or CYP19A1 or CYP1B1 or CYP2C9 or CYP2C8 or CYP1A1 or CYP1A2 or CYP4B1 or CYP2U1 or CYP3A4 or CYP3A7 or CYP2C19 or CYP2S1 or CYP4F11 or CYP4Z1 or CYP4F12 or CYP4X1 or CYP4F8 or CYP2B6 or CYP2F1 or CYP2A13 or CYP2A7 or CYP2A6 or CYP3A7-CYP3A51P
   Evidence: PMID 9694844

76. MAR01152
   5-oxo-6-trans-LTB4 + H+ + NADPH <=> 6,7-dihydro-5-oxo-LTB4 + NADP+  (peroxisome)
   Genes: CYP3A43 or CYP2D6 or CYP3A5 or CYP2C18 or CYP2E1 or CYP2J2 or CYP19A1 or CYP1B1 or CYP2C9 or CYP2C8 or CYP1A1 or CYP1A2 or CYP4B1 or CYP2U1 or CYP3A4 or CYP3A7 or CYP2S1 or CYP4F11 or CYP4Z1 or CYP4F12 or CYP4X1 or CYP4F8 or CYP2B6 or CYP2F1 or CYP2A13 or CYP2A7 or CYP2A6 or CYP3A7-CYP3A51P

77. MAR01156, EC 1.14.14.1
   6,7-dihydro-5-oxo-LTB4 + H+ + NADPH <=> 6,7-dihydro-LTB4 + NADP+  (peroxisome)
   Genes: CYP3A43 or CYP2D6 or CYP3A5 or CYP2C18 or CYP2E1 or CYP2J2 or CYP19A1 or CYP1B1 or CYP2C9 or CYP2C8 or CYP1A1 or CYP1A2 or CYP4B1 or CYP2U1 or CYP3A4 or CYP3A7 or CYP2C19 or CYP2S1 or CYP4F11 or CYP4Z1 or CYP4F12 or CYP4X1 or CYP4F8 or CYP2B6 or CYP2F1 or CYP2A13 or CYP2A7 or CYP2A6 or CYP3A7-CYP3A51P
   Evidence: PMID 9694844

78. MAR01158, EC 6.2.1.3
   5-oxo-12(R)-hydroxy-eicosa-(8E,10E,14Z)-trienoyl-CoA + AMP + PPi => 6,7-dihydro-5-oxo-LTB4 + ATP + CoA  (mitochondria)
   Genes: ACSL4 or ACSBG1 or ACSL3 or ACSBG2 or SLC27A2 or ACSL1 or ACSL6 or ACSL5 or MEIKIN
   Evidence: PMID 9784915 Closed in the default model.

79. MAR01159, EC 6.2.1.3
   5-oxo-12(R)-hydroxy-eicosa-(8E,10E,14Z)-trienoyl-CoA + AMP + PPi => 6,7-dihydro-5-oxo-LTB4 + ATP + CoA  (endoplasmic reticulum)
   Genes: ACSL4 or ACSBG1 or ACSL3 or ACSBG2 or SLC27A2 or ACSL1 or ACSL6 or ACSL5 or MEIKIN
   Evidence: PMID 9784915 Closed in the default model.

80. MAR01160, EC 6.2.1.3
   5-oxo-12(R)-hydroxy-eicosa-(8E,10E,14Z)-trienoyl-CoA + AMP + PPi => 6,7-dihydro-5-oxo-LTB4 + ATP + CoA  (peroxisome)
   Genes: ACSL4 or ACSBG1 or ACSL3 or ACSBG2 or SLC27A2 or ACSL1 or ACSL6 or ACSL5 or MEIKIN
   Evidence: PMID 9784915 Closed in the default model.

81. MAR01161, EC 1.3.3.6
   5-oxo-12(R)-hydroxy-eicosa-(8E,10E,14Z)-trienoyl-CoA + O2 => 5-oxo-12(R)-hydroxy-eicosa-(2E,8E,10E,14Z)-tetraenoyl-CoA + H2O2  (mitochondria)
   Genes: ACOX3 or ACOX1
   Evidence: PMID 7649996

82. MAR01163, EC 4.2.1.17
   5-oxo-12(R)-hydroxy-eicosa-(2E,8E,10E,14Z)-tetraenoyl-CoA + H2O => 3(S),12(R)-dihydroxy-5-oxo-eicosa-(8E,10E,14Z)-trienoyl-CoA  (mitochondria)
   Genes: HADHA and EHHADH and ECHS1
   Evidence: PMID 7649996